Arginine biosynthesis - Salmonella enterica subsp. enterica serovar Typhi CT18
KEGG pathway sty00220
Organism: Salmonella enterica subsp. enterica serovar Typhi CT18 (Prokaryotes > Bacteria > Enterobacteria > Salmonella)
Projected from a reference pathway through KEGG orthologs, so not all of it need apply to this organism.
Class: Metabolism > Amino acid metabolism

Ornithine biosynthesis, glutamate => ornithine (module M00028, complete in this genome):
Step 1: L-Glutamate => N-Acetyl-L-glutamate. Acetyl-CoA + L-Glutamate <=> CoA + N-Acetyl-L-glutamate (R00259, EC 2.3.1.1). Catalysed by amino-acid N-acetyltransferase: argA (STY3130).
Step 2: N-Acetyl-L-glutamate => N-Acetyl-L-glutamate 5-phosphate. ATP + N-Acetyl-L-glutamate <=> ADP + N-Acetyl-L-glutamate 5-phosphate (R02649, EC 2.7.2.8). Catalysed by acetylglutamate kinase: argB (STY3751).
Step 3: N-Acetyl-L-glutamate 5-phosphate => N-Acetyl-L-glutamate 5-semialdehyde. N-Acetyl-L-glutamate 5-semialdehyde + Orthophosphate + NADP+ <=> N-Acetyl-L-glutamate 5-phosphate + NADPH + H+ (R03443, EC 1.2.1.38). Catalysed by N-acetyl-gamma-glutamyl-phosphate reductase: argC (STY3752).
Step 4: N-Acetyl-L-glutamate 5-semialdehyde => N-Acetylornithine. N-Acetylornithine + 2-Oxoglutarate <=> N-Acetyl-L-glutamate 5-semialdehyde + L-Glutamate (R02283, EC 2.6.1.11). Catalysed by acetylornithine/N-succinyldiaminopimelate aminotransferase: argD (STY4328).
Step 5: N-Acetylornithine => L-Ornithine. N-Acetylornithine + H2O <=> Acetate + L-Ornithine (R00669, EC 3.5.1.16). Catalysed by acetylornithine deacetylase: argE (STY3753).

Arginine biosynthesis, ornithine => arginine (module M00844, complete in this genome):
Step 1: Carbamoyl phosphate + L-Ornithine => L-Citrulline. Carbamoyl phosphate + L-Ornithine <=> Orthophosphate + L-Citrulline (R01398, EC 2.1.3.3). Catalysed by ornithine carbamoyltransferase: STY4803, STY4807.
Step 2: L-Citrulline + L-Aspartate => N-(L-Arginino)succinate. ATP + L-Citrulline + L-Aspartate <=> AMP + Diphosphate + N-(L-Arginino)succinate (R01954, EC 6.3.4.5). Catalysed by argininosuccinate synthase: argG (STY3470).
Step 3: N-(L-Arginino)succinate => L-Arginine + Fumarate. N-(L-Arginino)succinate <=> Fumarate + L-Arginine (R01086, EC 4.3.2.1). Catalysed by argininosuccinate lyase: argH (STY3750).

Ornithine-ammonia cycle (module M00978, partly present):
Step 1: Ammonia => L-Glutamine. ATP + L-Glutamate + Ammonia <=> ADP + Orthophosphate + L-Glutamine (R00253, EC 6.3.1.2). Catalysed by glutamine synthetase: glnA (STY3874).
Step 2: L-Glutamine => Carbamoyl phosphate. 2 ATP + L-Glutamine + HCO3- + H2O <=> 2 ADP + Orthophosphate + L-Glutamate + Carbamoyl phosphate (R00575, EC 6.3.5.5). Catalysed by carbamoyl-phosphate synthase large subunit: carB (STY0077); carbamoyl-phosphate synthase small subunit: carA (STY0076).
Step 3: Carbamoyl phosphate => L-Citrulline. Reaction R01398 (STY4803, STY4807), as in step 1 of module M00844.
Step 4: L-Citrulline => N-(L-Arginino)succinate. Reaction R01954 (argG), as in step 2 of module M00844.
Step 5: N-(L-Arginino)succinate => L-Arginine. Reaction R01086 (argH), as in step 3 of module M00844.
Step 6: L-Arginine => CO2 + Ammonia. Reaction R13308. No gene is listed for this step.

Further reactions:
  N-Acetyl-L-citrulline => L-Citrulline. N-Acetyl-L-citrulline + H2O <=> Acetate + L-Citrulline (R09107, EC 3.5.1.16). Catalysed by acetylornithine deacetylase: argE.
  L-Glutamate <=> Ammonia. L-Glutamate + NAD+ + H2O <=> 2-Oxoglutarate + Ammonia + NADH + H+ (R00243, EC 1.4.1.3). Catalysed by glutamate dehydrogenase (NAD(P)+): gdhA (STY1922).
  Ammonia <=> Carbamoyl phosphate. ATP + Ammonia + HCO3- <=> ADP + Carbamoyl phosphate + H2O (R00150, EC 2.7.2.2). Catalysed by carbamate kinase: arcC (STY0580), STY4804.
  L-Glutamate <=> Ammonia. L-Glutamate + NADP+ + H2O <=> 2-Oxoglutarate + Ammonia + NADPH + H+ (R00248, EC 1.4.1.3, 1.4.1.4). Catalysed by glutamate dehydrogenase (NAD(P)+): gdhA; glutamate dehydrogenase (NADP+): gdhA (STY1815).
  L-Arginine <=> L-Citrulline. L-Arginine + H2O <=> L-Citrulline + Ammonia (R00552, EC 3.5.3.6). Catalysed by arginine deiminase: STY4805.
  L-Glutamine => Ammonia. L-Glutamine + H2O <=> L-Glutamate + Ammonia (R00256, EC 6.3.5.5). Catalysed by carbamoyl-phosphate synthase large subunit: carB; carbamoyl-phosphate synthase small subunit: carA.
  2-Oxoglutarate => L-Glutamate. L-Alanine + 2-Oxoglutarate <=> Pyruvate + L-Glutamate (R00258, EC 2.6.1.2). Catalysed by alanine-synthesizing transaminase: STY2561.
  2-Oxoglutarate => L-Glutamate. L-Aspartate + 2-Oxoglutarate <=> Oxaloacetate + L-Glutamate (R00355, EC 2.6.1.1). Catalysed by aspartate aminotransferase: aspC (STY1000).

Compounds on the reference map, across all species:
CO2; Ammonia; L-Glutamate; 2-Oxoglutarate; L-Aspartate; L-Arginine; L-Glutamine; L-Ornithine; Urea; Fumarate; Carbamoyl phosphate; HCO3-; L-Citrulline; N-Acetylornithine; N-Acetyl-L-glutamate; Urea-1-carboxylate; N-Acetyl-L-glutamate 5-semialdehyde; N-(L-Arginino)succinate; N-Acetyl-L-glutamate 5-phosphate; N-Acetyl-L-citrulline; LysW-L-glutamate; LysW-L-glutamyl 5-phosphate; LysW-L-glutamate 5-semialdehyde; LysW-L-ornithine

Modules complete in this genome:
  Ornithine biosynthesis, glutamate => ornithine (M00028)
  Arginine biosynthesis, ornithine => arginine (M00844)

Related pathways:
  Citrate cycle (TCA cycle); Pyrimidine metabolism; Alanine, aspartate and glutamate metabolism; Arginine and proline metabolism; D-Amino acid metabolism; Nitrogen metabolism
